One subsystem of Path2Models BMID000000141723, a genome-scale metabolic model of Neisseria gonorrhoeae (strain NCCP11945): 3 reactions and 13 genes.
The model assigns no subsystems; reactions are grouped by the KEGG pathway of their KEGG reaction, so a group may be only a fragment of its pathway. Arrows are two-way because the pipeline did not curate directions.

reaction | equation | compartment | EC | gene rule | PMID
Palmitate:CoA ligase (AMP-forming) | diphosphate(3-) + AMP + palmitoyl-CoA <-> palmitate + CoA + ATP | intracellular | 6.2.1.12, 6.2.1.3 | NGK_0299 or NGK_1402 or MetaCyc_GJ73_308_MONOMER or MetaCyc_GJ73_1426_MONOMER | -
primary_alcohol:NAD+ oxidoreductase | H(+) + NADH(2-) + aldehyde <-> NAD(+) + a primary alcohol | intracellular | 1.1.1.1, 1.1.1.71 | NGK_1316 or NGK_1317 or MetaCyc_GJ73_243_MONOMER or MetaCyc_GJ73_1203_MONOMER or MetaCyc_GJ73_1340_MONOMER or MetaCyc_GJ73_1341_MONOMER | -
Aldehyde:NAD+ oxidoreductase | H2O + aldehyde + NAD(+) <-> 2 H(+) + NADH(2-) + fatty acid anion | intracellular | 1.2.1.3, 1.2.1.5 | MetaCyc_GJ73_1266_MONOMER or MetaCyc_GJ73_2658_MONOMER or MetaCyc_GJ73_2659_MONOMER | -

Genes: NGK_1316, NGK_1317, MetaCyc_GJ73_243_MONOMER, MetaCyc_GJ73_1203_MONOMER, MetaCyc_GJ73_1340_MONOMER, MetaCyc_GJ73_1341_MONOMER, NGK_0299, NGK_1402, MetaCyc_GJ73_308_MONOMER, MetaCyc_GJ73_1426_MONOMER, MetaCyc_GJ73_1266_MONOMER, MetaCyc_GJ73_2658_MONOMER, MetaCyc_GJ73_2659_MONOMER

Subsystem: Fatty acid degradation